# De Novo Triacylglycerol Biosynthesis TG(16:1(9Z)/20:0/20:4(5Z,8Z,11Z,14Z)) (SMP0015973, PW016848)

Organism: Homo sapiens
Category: Metabolic

## Summary
A triglyceride (TG, triacylglycerol, TAG, or triacylglyceride) is an ester derived from glycerol and three fatty acids. Triglycerides are the main constituents of body fat in humans and other animals, as well as vegetable fat. They are also present in the blood to enable the bidirectional transference of adipose fat and blood glucose from the liver, and are a major component of human skin oils. (Wikipedia) De novo biosynthesis of triglycerides is also known as the phosphatidic acid pathway, and it is mainly associated with the liver and adipose tissue. All membrane-localized enzymes are coloured dark green in the image. First, dihydroxyacetone phosphate (or glycerone phosphate) from glycolysis is used by the cytosolic enzyme glycerol-3-phosphate dehydrogenase [NAD(+)] to synthesize sn-glycerol 3-phosphate. Second, the mitochondrial outer membrane enzyme glycerol-3-phosphate acyltransferase esterifies an acyl-group to the sn-1 position of sn-glycerol 3-phosphate to form 1-acyl-sn-glycerol 3-phosphate (lysophosphatidic acid or LPA). The next three steps are localized to the endoplasmic reticulum membrane. The enzyme 1-acyl-sn-glycerol-3-phosphate acyltransferase converts LPA into phosphatidic acid (1,2-diacyl-sn-glycerol 3-phosphate) by esterifying an acyl-group to the sn-2 position of the glycerol backbone. Next, magnesium-dependent phosphatidate phosphatase catalyzes the conversion of phosphatidic acid into diacylglycerol. Last, the enzyme diacylglycerol O-acyltransferase synthesizes triacylglycerol from diacylglycerol and a fatty acyl-CoA.

## Proteins
Glycerol-3-phosphate acyltransferase 1, mitochondrial (GPAM, Q9HCL2); Glycerol-3-phosphate dehydrogenase [NAD(+)], cytoplasmic (GPD1, P21695); 1-acyl-sn-glycerol-3-phosphate acyltransferase alpha (AGPAT1, Q99943); Diacylglycerol O-acyltransferase 1 (DGAT1, O75907); Phosphatidate phosphatase LPIN1 (LPIN1, Q14693)

## Metabolites
Arachidonyl-CoA; Coenzyme A; DG(16:1(9Z)/20:0/0:0); Dihydroxyacetone phosphate; Eicosanoyl-CoA; Glycerol 3-phosphate; Hydrogen Ion; LPA(16:1(9Z)/0:0); NAD; NADH; PA(16:1(9Z)/20:0); Palmitoleyl-CoA; Phosphate; TG(16:1(9Z)/20:0/20:4(5Z,8Z,11Z,14Z))[iso6]; Water

## Reactions and transport
1. NADH + Dihydroxyacetone phosphate + Hydrogen Ion => NAD + Glycerol 3-phosphate; catalysed by Glycerol-3-phosphate dehydrogenase [NAD(+)], cytoplasmic (GPD1)
2. Palmitoleyl-CoA + Glycerol 3-phosphate => Coenzyme A + LPA(16:1(9Z)/0:0); catalysed by Glycerol-3-phosphate acyltransferase 1, mitochondrial (GPAM)
3. Eicosanoyl-CoA + LPA(16:1(9Z)/0:0) => Coenzyme A + PA(16:1(9Z)/20:0); catalysed by 1-acyl-sn-glycerol-3-phosphate acyltransferase alpha (AGPAT1)
4. Water + PA(16:1(9Z)/20:0) => DG(16:1(9Z)/20:0/0:0) + Phosphate; catalysed by Phosphatidate phosphatase LPIN1 (LPIN1)
5. Arachidonyl-CoA + DG(16:1(9Z)/20:0/0:0) => Coenzyme A + TG(16:1(9Z)/20:0/20:4(5Z,8Z,11Z,14Z))[iso6]; catalysed by Diacylglycerol O-acyltransferase 1 (DGAT1)

## Linked pathways
Glycolysis via Dihydroxyacetone phosphate

## References
PMID 18238778, PMID 21873652, PMID 16214399, PMID 8944226, PMID 24549054, PMID 7772607, PMID 14702039, PMID 17974005